Terpenoid backbone biosynthesis in Bacillus thuringiensis serovar berliner ATCC 10792
Subsystem of AGORA2 Bacillus thuringiensis serovar berliner ATCC 10792, a genome-scale metabolic model of Bacillus thuringiensis serovar berliner ATCC 10792, version 2.01. It holds 14 reactions and 11 genes.

reaction | equation | compartment | EC | gene rule | PMID
1-deoxy-D-xylulose 5-phosphate synthase | Glyceraldehyde 3-phosphate + H+ + Pyruvate => CO2 + 1-deoxy-D-xylulose 5-phosphate | cytosol | 4.1.3.37 | 527031.3.5896.peg | -
1-deoxy-D-xylulose reductoisomerase, reversible | 1-deoxy-D-xylulose 5-phosphate + H+ + NADPH <=> 2-C-methyl-D-erythritol 4-phosphate + NADP+ | cytosol | 1.1.1.267 | dxr or BTHUR0008_RS15390 or BTHUR0008_RS33460 | -
2-C-methyl-D-erythritol 4-phosphate cytidylyltransferase | 2-C-methyl-D-erythritol 4-phosphate + CTP + H+ => 4-(cytidine 5-diphospho)-2-C-methyl-D-erythritol + Diphosphate | cytosol | 2.7.7.60 | ispD | -
4-(cytidine 5-diphospho)-2-C-methyl-D-erythritol kinase | 4-(cytidine 5-diphospho)-2-C-methyl-D-erythritol + ATP => 2-phospho-4-(cytidine 5-diphospho)-2-C-methyl-D-erythritol + ADP + H+ | cytosol | 2.7.1.148 | ispE | -
2-C-methyl-D-erythritol 2,4-cyclodiphosphate synthase | 2-phospho-4-(cytidine 5-diphospho)-2-C-methyl-D-erythritol => 2-C-methyl-D-erythritol 2,4-cyclodiphosphate + CMP | cytosol | 4.6.1.12 | ispF | -
2C-methyl-D-erythritol 2,4 cyclodiphosphate dehydratase | 2-C-methyl-D-erythritol 2,4-cyclodiphosphate + NADH => 1-hydroxy-2-methyl-2-(E)-butenyl 4-diphosphate + H2O + NAD+ | cytosol | 1.17.7.1 | ispG | -
1-hydroxy-2-methyl-2-(E)-butenyl 4-diphosphate reductase (dmpp) | 1-hydroxy-2-methyl-2-(E)-butenyl 4-diphosphate + H+ + NADH => Dimethylallyl diphosphate + H2O + NAD+ | cytosol | 1.17.1.2 | BTHUR0008_RS20470 | -
4-hydroxy-3-methylbut-2-enyl diphosphate reductase (NADP), reversible | 1-hydroxy-2-methyl-2-(E)-butenyl 4-diphosphate + H+ + NADPH <=> Dimethylallyl diphosphate + H2O + NADP+ | cytosol | 1.17.1.2 | BTHUR0008_RS20470 | -
1-hydroxy-2-methyl-2-(E)-butenyl 4-diphosphate reductase (ipdp) | 1-hydroxy-2-methyl-2-(E)-butenyl 4-diphosphate + H+ + NADH => H2O + Isopentenyl diphosphate + NAD+ | cytosol | 1.17.1.2 | BTHUR0008_RS20470 | -
geranylgeranyltranstransferase | 2-trans,6-trans,10-trans-geranylgeranyl diphosphate(3-) + Isopentenyl diphosphate => all-trans-Pentaprenyl diphosphate + Diphosphate | cytosol | 2.5.1.81 | hepT or BTHUR0008_RS07120 | -
trans-pentaprenyltranstransferase | Isopentenyl diphosphate + all-trans-Pentaprenyl diphosphate => all-trans-Hexaprenyl diphosphate + Diphosphate | cytosol | 2.5.1.90 | hepT or BTHUR0008_RS07120 | -
trans-hexaprenyltranstransferase | all-trans-Hexaprenyl diphosphate + Isopentenyl diphosphate => all-trans-Heptaprenyl diphosphate + Diphosphate | cytosol | 2.5.1.30 | BTHUR0008_RS07120 and hepT | -
all-trans-Heptaprenyltransferase | all-trans-Heptaprenyl diphosphate + Isopentenyl diphosphate => all-trans-Octaprenyl diphosphate + Diphosphate | cytosol | 2.5.1.90 | - | -
isopentenyl-diphosphateNAD(P)+ oxidoreductase | 1-hydroxy-2-methyl-2-(E)-butenyl 4-diphosphate + H+ + NADPH => H2O + Isopentenyl diphosphate + NADP+ | cytosol | 1.17.1.2 | BTHUR0008_RS20470 | -